Lachnobacterium_bovis_NK4B19_[LacbovNK4B19_FD]-draft (thh32/MiMiC2): formate assimilation into 5,10-methylenetetrahydrofolate
Organism: Lachnobacterium bovis NK4B19
3 reactions and 2 genes.

1. Formate:tetrahydrofolate ligase (ADP-forming) (rxn00690_c0), EC 6.3.4.3
   ATP + Formate + Tetrahydrofolate -> Phosphate + ADP + 10-Formyltetrahydrofolate  (cytosol)
   Genes: scaffold00002_83932_82346
   KEGG R00943; MetaNetX MNXR99672

2. 5,10-Methenyltetrahydrofolate 5-hydrolase(decyclizing) (rxn01211_c0), EC 3.5.4.9
   H2O + 5-10-Methenyltetrahydrofolate <-> H+ + 10-Formyltetrahydrofolate  (cytosol)
   Genes: scaffold00002_82239_81421
   KEGG R01655; MetaNetX MNXR101748

3. 5,10-methylenetetrahydrofolate:NADP+ oxidoreductase (rxn00907_c0), EC 1.5.1.5
   5-10-Methylenetetrahydrofolate + NADP <-> NADPH + 5-10-Methenyltetrahydrofolate  (cytosol)
   Genes: scaffold00002_82239_81421
   KEGG R01220; MetaNetX MNXR101749